protein (wtscott31/megasphaera-mjr8396c-gem): genome-scale metabolic model of an organism or community that the file does not name
File B22L_D_LDH_unsupported_gapfill_disabled_v6.xml in the GitHub repository wtscott31/megasphaera-mjr8396c-gem.
gapseq version: 2.0.0 c64db99b; Sequence DB version: 1.4 (Bacteria, 2025-12-01)
scope: Sensitivity model. D-NAD-LDH rxn00500 disabled: deposited reaction has no GPR; no well-covered D-NAD-LDH candidate in curated panel. This is not experimental absence evidence. L-NAD-LDH remains reversible; no unsupported physiological direction imposed.

The model has 1539 reactions, 1245 metabolites and 349 genes. Metabolites by compartment: cytosol 1065, extracellular space 171, periplasm 9.

Subsystems (reactions, genes):
- Reactions with no subsystem: 362, 60
- Exchange and demand reactions: 170, 0
- heterolactic fermentation: 85, 17
- glycolysis III (from glucose): 77, 9
- BIFIDOSHUNT2: 76, 15
- Bifidobacterium shunt: 75, 15
- 1,3-propanediol biosynthesis (engineered): 66, 5
- palmitate biosynthesis II (type II fatty acid synthase): 65, 6
- stearate biosynthesis II (bacteria and plants): 65, 6
- PWY-8279: 64, 6
- octane oxidation: 59, 5
- glycogen degradation I: 58, 10
- stearate biosynthesis IV: 58, 6
- glycogen degradation II: 57, 5
- sucrose degradation III (sucrose invertase): 47, 7
- ethanol degradation II: 46, 5
- MUC-GLYCAN DEG: 45, 7
- glycolysis I (from glucose 6-phosphate): 43, 9
- aromatic biogenic amine degradation (bacteria): 43, 2
- glucose and glucose-1-phosphate degradation: 42, 2
- GDP-glucose biosynthesis: 42, 2
- anteiso-branched-chain fatty acid biosynthesis: 41, 7
- odd iso-branched-chain fatty acid biosynthesis: 41, 7
- even iso-branched-chain fatty acid biosynthesis: 41, 7
- palmitate biosynthesis I (type I fatty acid synthase): 40, 6
- pyruvate fermentation to isobutanol (engineered): 39, 9
- glycolysis II (from fructose 6-phosphate): 39, 8
- trehalose degradation I (low osmolarity): 39, 4
- trehalose degradation IV: 37, 1
- trehalose degradation II (cytosolic): 37, 1
- long chain fatty acid ester synthesis (engineered): 35, 5
- glycolysis IV (plant cytosol): 34, 7
- formaldehyde assimilation II (assimilatory RuMP Cycle): 34, 5
- long-chain fatty acid activation: 33, 4
- wax esters biosynthesis II: 33, 4
- 6-gingerol analog biosynthesis (engineered): 33, 4
- fatty acid salvage: 33, 4
- oleate beta-oxidation: 33, 4
- fatty acid elongation -- saturated: 32, 5
- cis-vaccenate biosynthesis: 32, 6
- palmitoleate biosynthesis I (from (5Z)-dodec-5-enoate): 32, 6
- melibiose degradation: 31, 1
- tunicamycin biosynthesis: 30, 3
- TCA cycle I (prokaryotic): 30, 7
- mycolate biosynthesis: 30, 7
- methylaspartate cycle: 28, 9
- partial TCA cycle (obligate autotrophs): 28, 5
- 3-methylbutanol biosynthesis (engineered): 28, 9
- butanol and isobutanol biosynthesis (engineered): 27, 7
- TCA cycle VII (acetate-producers): 27, 4
- TCA cycle VI (Helicobacter): 27, 4
- methylglyoxal degradation III: 27, 5
- streptorubin B biosynthesis: 27, 5
- pyrimidine deoxyribonucleotides de novo biosynthesis II: 26, 6
- 8-amino-7-oxononanoate biosynthesis I: 26, 5
- gondoate biosynthesis (anaerobic): 26, 5
- oleate biosynthesis IV (anaerobic): 26, 5
- (5Z)-dodecenoate biosynthesis II: 26, 5
- (5Z)-dodecenoate biosynthesis I: 26, 5
- hypotaurine degradation: 25, 1
- limonene degradation IV (anaerobic): 25, 1
- TCA cycle V (2-oxoglutarate synthase): 25, 6
- L-isoleucine biosynthesis I (from threonine): 24, 6
- reductive TCA cycle I: 24, 5
- L-valine degradation II: 24, 6
- Calvin-Benson-Bassham cycle: 24, 8
- pyrimidine deoxyribonucleotides de novo biosynthesis I: 23, 7
- acetylene degradation: 23, 8
- ethanolamine utilization: 23, 8
- TCA cycle IV (2-oxoglutarate decarboxylase): 23, 4
- (S)-propane-1,2-diol degradation: 23, 8
- L-tryptophan degradation V (side chain pathway): 23, 5
- pyruvate fermentation to ethanol I: 22, 6
- L-isoleucine biosynthesis III: 21, 5
- L-valine biosynthesis: 21, 5
- pyrimidine deoxyribonucleotides de novo biosynthesis III: 21, 6
- FOLATE-SYN-GS1: 21, 7
- tRNA charging: 21, 18
- pyruvate fermentation to ethanol II: 20, 6
- ethanol degradation I: 20, 5
- pyruvate fermentation to ethanol III: 20, 5
- L-methionine biosynthesis I: 20, 8
- UTP and CTP dephosphorylation I: 19, 5
- 8-amino-7-oxononanoate biosynthesis IV: 19, 5
- NAD salvage pathway III (to nicotinamide riboside): 18, 5
- TCA cycle VIII (Chlamydia): 18, 6
- phenylethylamine degradation I: 18, 1
- L-tryptophan degradation VI (via tryptamine): 18, 1
- TYR-DEG-4HPAC: 18, 1
- L-isoleucine biosynthesis II: 17, 8
- pyrimidine deoxyribonucleotides dephosphorylation: 17, 2
- inosine 5'-phosphate degradation: 17, 2
- reductive TCA cycle II: 17, 4
- gluconeogenesis I: 17, 8
- pentose phosphate pathway (non-oxidative branch) II: 17, 4
- EXC-STARCH-N27: 16, 9
- L-isoleucine biosynthesis IV: 15, 5
- alpha-tomatine degradation: 15, 5
- NAD phosphorylation and dephosphorylation: 15, 6
- guanosine nucleotides degradation III: 15, 1
- adenosine nucleotides degradation II: 15, 1
- guanine and guanosine salvage II: 15, 4
- (S)-lactate fermentation to propanoate, acetate and hydrogen: 15, 6
- N10-formyl-tetrahydrofolate biosynthesis: 15, 6
- D-galactose degradation I (Leloir pathway): 14, 4
- pentose phosphate pathway (non-oxidative branch): 14, 4
- methylerythritol phosphate pathway I: 14, 6
- methylerythritol phosphate pathway II: 14, 6
- PEPTIDOGLYCANSYN-PWY2: 13, 9
- L-tyrosine degradation I: 13, 3
- sucrose degradation IV (sucrose phosphorylase): 13, 4
- starch biosynthesis: 13, 6
- LNT-DEGRADATION: 13, 8
- Entner-Doudoroff pathway III (semi-phosphorylative): 12, 4
- UDP-N-acetylmuramoyl-pentapeptide biosynthesis II (lysine-containing): 12, 8
- L-tyrosine degradation II: 12, 2
- 4-hydroxyphenylpyruvate biosynthesis: 12, 2
- L-tyrosine degradation IV (to 4-methylphenol): 12, 2
- L-tyrosine degradation V (Stickland reaction): 12, 2
- L-tyrosine biosynthesis I: 12, 2
- sucrose degradation II (sucrose synthase): 12, 3
- PWY-8427: 12, 5
- L-phenylalanine degradation II (anaerobic): 11, 2
- L-phenylalanine biosynthesis I: 11, 2
- L-phenylalanine degradation VI (Stickland reaction): 11, 2
- UMP biosynthesis II: 11, 8
- L-leucine biosynthesis: 11, 5
- pentose phosphate pathway (partial): 11, 2
- L-histidine biosynthesis: 11, 10
- pyruvate fermentation to (R)-acetoin I: 10, 2
- L-arginine biosynthesis II (acetyl cycle): 10, 9
- formaldehyde assimilation I (serine pathway): 10, 7
- incomplete reductive TCA cycle: 10, 3
- L-lysine biosynthesis I: 10, 6
- PWY-8086-GS: 10, 2
- tetrahydrofolate biosynthesis: 10, 3
- glycogen biosynthesis III (from alpha-maltose 1-phosphate): 10, 4
- 4-oxopentanoate degradation: 10, 6
- ethylmalonyl-CoA pathway: 10, 4
- fatty acid biosynthesis initiation I: 10, 4
- pyrimidine deoxyribonucleotides biosynthesis from CTP: 9, 6
- L-threonine degradation I: 9, 5
- purine nucleobases degradation II (anaerobic): 9, 6
- reductive glycine pathway of autotrophic CO2 fixation: 9, 5
- L-arginine biosynthesis I (via L-ornithine): 9, 9
- UDP-N-acetylmuramoyl-pentapeptide biosynthesis I (meso-diaminopimelate containing): 9, 7
- PWY-8017-2: 9, 2
- indole-3-acetate biosynthesis VI (bacteria): 9, 2
- L-tryptophan degradation IV (via indole-3-lactate): 9, 2
- UDP-N-acetyl-D-glucosamine biosynthesis I: 9, 4
- pyruvate fermentation to butanol I: 9, 5
- pyruvate fermentation to propanoate I: 9, 2
- inosine-5'-phosphate biosynthesis I: 9, 5
- (R)- and (S)-3-hydroxybutanoate biosynthesis (engineered): 9, 2
- PWY-8425: 9, 2
- polyhydroxybutanoate biosynthesis: 9, 2
- pyruvate fermentation to (S)-acetoin: 8, 2
- pyruvate decarboxylation to acetyl CoA: 8, 2
- NAD salvage pathway I (PNC VI cycle): 8, 5
- NAD phosphorylation and transhydrogenation: 8, 3
- pyrimidine deoxyribonucleotide phosphorylation: 8, 3
- ammonia assimilation cycle III: 8, 7
- L-arginine biosynthesis III (via N-acetyl-L-citrulline): 8, 8
- glyoxylate cycle: 8, 2
- L-glutamate degradation II: 8, 4
- UMP biosynthesis I: 8, 7
- UMP biosynthesis III: 8, 8
- TRPSYN-PWY2: 8, 6
- formaldehyde oxidation I: 8, 4
- glucosylglycerol biosynthesis: 8, 3
- folate transformations I: 8, 5
- glycogen biosynthesis I (from ADP-D-Glucose): 8, 3
- pyruvate fermentation to (R)-acetoin II: 7, 1
- NAD de novo biosynthesis I (from aspartate): 7, 3
- glycine cleavage: 7, 1
- 2-oxoisovalerate decarboxylation to isobutanoyl-CoA: 7, 1
- 2-oxoglutarate decarboxylation to succinyl-CoA: 7, 1
- L-asparagine biosynthesis III (tRNA-dependent): 7, 5
- D-xylose degradation I: 7, 2
- guanosine ribonucleotides de novo biosynthesis: 7, 4
- L-aspartate degradation I: 7, 2
- L-aspartate biosynthesis: 7, 2
- sulfolactate degradation III: 7, 2
- (R)-cysteate degradation: 7, 2
- L-lysine biosynthesis II: 7, 3
- L-lysine biosynthesis VI: 7, 3
- THRBIOSYN-GS: 7, 4
- UDP-N-acetylmuramoyl-pentapeptide biosynthesis III (meso-diaminopimelate containing): 7, 5
- L-tryptophan biosynthesis: 7, 6
- L-cysteine degradation II: 7, 6
- S-(6-hydroxy-4-methylhexan-4-yl)-L-cysteinylglycine degradation: 7, 6
- folate polyglutamylation: 7, 3
- dTDP-L-rhamnose biosynthesis: 7, 4
- aerobic respiration I (cytochrome c): 7, 1
- succinate to cytochrome bo oxidase electron transfer: 7, 1
- NADH to fumarate electron transfer: 7, 1
- succinate to cytochrome bd oxidase electron transfer: 7, 1
- hydrogen to fumarate electron transfer: 7, 1
- glycerol-3-phosphate to fumarate electron transfer: 7, 1
- succinate to chytochrome c oxidase via cytochrome c6: 7, 1
- succinate to cytochrome c oxidase via plastocyanin: 7, 1
- succinate to plastoquinol oxidase: 7, 1
- (aminomethyl)phosphonate degradation: 6, 2
- glyphosate degradation III: 6, 2
- NAD salvage pathway II (PNC IV cycle): 6, 4
- PWY-8148: 6, 1
- S-adenosyl-L-methionine salvage I: 6, 3
- PWY-6151-GS: 6, 3
- adenine and adenosine salvage II: 6, 3
- L-isoleucine biosynthesis V: 6, 1
- L-alanine degradation I: 6, 2
- ansatrienin biosynthesis: 6, 2
- PWY-8072: 6, 2
- peptidoglycan recycling I: 6, 4
- 6-hydroxymethyl-dihydropterin diphosphate biosynthesis I: 6, 1
- L-lysine biosynthesis III: 6, 3
- L-lysine degradation V: 6, 3
- L-ornithine degradation II (Stickland reaction): 6, 3
- ethylene glycol biosynthesis (engineered): 6, 6
- L-cysteine biosynthesis III (from L-homocysteine): 6, 6
- photorespiration II: 6, 5
- streptomycin biosynthesis: 6, 2
- IMPSYN-HIGH-HCO3: 6, 4
- lactose degradation III: 6, 6
- bile acids deconjugation: 6, 1
- acyl-[acyl-carrier protein] thioesterase pathway: 6, 1
- palmitoleate biosynthesis II (plants and bacteria): 6, 1
- bacterial bioluminescence: 6, 1
- mycobacterial sulfolipid biosynthesis: 6, 1
- phosphate acquisition: 5, 3
- adenosine ribonucleotides de novo biosynthesis: 5, 3
- coenzyme A biosynthesis I (prokaryotic): 5, 3
- purine deoxyribonucleosides salvage: 5, 3
- urea cycle: 5, 5
- UTP and CTP de novo biosynthesis: 5, 2
- adenine salvage: 5, 2
- L-glutamate degradation V (via hydroxyglutarate): 5, 2
- L-glutamate degradation XI (reductive Stickland reaction): 5, 2
- L-glutamate biosynthesis I: 5, 5
- ammonia assimilation cycle II: 5, 5
- glutaminyl-tRNAgln biosynthesis via transamidation: 5, 3
- erythro-tetrahydrobiopterin biosynthesis I: 5, 1
- preQ0 biosynthesis: 5, 1
- threo-tetrahydrobiopterin biosynthesis: 5, 1
- 6-hydroxymethyl-dihydropterin diphosphate biosynthesis IV (Plasmodium): 5, 1
- tetrahydromonapterin biosynthesis: 5, 1
- ARGSYN-SUCC-PWY: 5, 5
- L-arginine biosynthesis IV (archaebacteria): 5, 5
- vancomycin resistance II: 5, 2
- staphyloferrin A biosynthesis: 5, 2
- staphylopine biosynthesis: 5, 2
- PWY-8140: 5, 2
- L-serine biosynthesis I: 5, 4
- L-methionine degradation II: 5, 5
- erythritol biosynthesis I: 5, 5
- D-sorbitol degradation I: 5, 2
- 1,5-anhydrofructose degradation: 5, 2
- pentose phosphate pathway (oxidative branch) I: 5, 3
- L-cysteine biosynthesis I: 5, 4
- putrescine degradation I: 5, 2
- UDP-alpha-D-glucose biosynthesis I: 5, 1
- CDP-6-deoxy-D-gulose biosynthesis: 5, 1
- diethylphosphate degradation: 5, 3
- sedoheptulose bisphosphate bypass: 5, 1
- 5-aminoimidazole ribonucleotide biosynthesis II: 5, 4
- L-threonine degradation III (to methylglyoxal): 5, 2
- PWY-8440: 5, 2
- inulin degradation: 5, 2
- mycobactin biosynthesis: 5, 4
- peptidoglycan maturation (meso-diaminopimelate containing): 5, 2
- NAD biosynthesis from 2-amino-3-carboxymuconate semialdehyde: 4, 2
- NAD de novo biosynthesis IV (anaerobic): 4, 2
- NAD de novo biosynthesis III: 4, 2
- S-adenosyl-L-methionine cycle II: 4, 2
- adenine and adenosine salvage I: 4, 1
- pyruvate fermentation to acetate II: 4, 4
- glycine betaine degradation I: 4, 2
- glycine betaine degradation III: 4, 2
- L-threonine degradation IV: 4, 1
- 2'-deoxy-alpha-D-ribose 1-phosphate degradation: 4, 2
- cis-genanyl-CoA degradation: 4, 1
- L-aspartate degradation II (aerobic): 4, 4
- L-aspartate degradation III (anaerobic): 4, 4
- L-asparagine degradation I: 4, 2
- L-glutamine degradation I: 4, 2
- L-ornithine biosynthesis I: 4, 5
- mycolyl-arabinogalactan-peptidoglycan complex biosynthesis: 4, 2
- ppGpp biosynthesis: 4, 3
- itaconate degradation: 4, 2
- L-homoserine biosynthesis: 4, 2
- L-homocysteine biosynthesis: 4, 5
- dimethyl sulfide biosynthesis from methionine: 4, 5
- GDP-mannose biosynthesis: 4, 1
- sucrose biosynthesis III: 4, 1
- L-lysine degradation X: 4, 2
- L-lysine degradation I: 4, 2
- 5-aminoimidazole ribonucleotide biosynthesis I: 4, 3
- L-alanine biosynthesis I: 4, 2
- L-leucine degradation I: 4, 3
- tetrahydrofolate biosynthesis II: 4, 2
- FUCDEGRA-NP: 4, 1
- ethylene glycol degradation: 4, 1
- L-lactaldehyde degradation (anaerobic): 4, 1
- pyridoxal 5'-phosphate biosynthesis I: 4, 3
- thiamine salvage IV (yeast): 4, 5
- thiazole component of thiamine diphosphate biosynthesis II: 4, 3
- thiazole component of thiamine diphosphate biosynthesis I: 4, 3
- THIAZOLE-SYN-GS1: 4, 3
- myo-inositol biosynthesis: 4, 1
- phosphatidylinositol biosynthesis I (bacteria): 4, 1
- di-myo-inositol phosphate biosynthesis: 4, 1
- mycothiol biosynthesis: 4, 1
- heptadecane biosynthesis: 4, 2
- alkane biosynthesis I: 4, 2
- adenosine deoxyribonucleotides de novo biosynthesis II: 4, 1
- guanosine deoxyribonucleotides de novo biosynthesis II: 4, 1
- oleandomycin activation/inactivation: 3, 8
- UTP and CTP dephosphorylation II: 3, 3
- ATP biosynthesis: 3, 2
- polyphosphate metabolism: 3, 3
- CMP phosphorylation: 3, 1
- adenine and adenosine salvage III: 3, 2
- guanine and guanosine salvage: 3, 2
- L-lysine fermentation to acetate and butanoate: 3, 3
- gallate degradation III (anaerobic): 3, 3
- lactate fermentation to acetate, CO2 and hydrogen (Desulfovibrionales): 3, 3
- acetate and ATP formation from acetyl-CoA I: 3, 3
- PWY-8328: 3, 0
- acetate conversion to acetyl-CoA: 3, 0
- L-proline biosynthesis I: 3, 2
- L-glutamine biosynthesis I: 3, 2
- L-glutamate degradation IX (via 4-aminobutanoate): 3, 2
- UDP-alpha-D-galactose biosynthesis: 3, 1
- purine nucleobases degradation I (anaerobic): 3, 3
- dipicolinate biosynthesis: 3, 2
- S-methyl-5-thio-alpha-D-ribose 1-phosphate degradation II: 3, 4
- S-methyl-5-thio-alpha-D-ribose 1-phosphate degradation III: 3, 4
- sucrose degradation VII (sucrose 3-dehydrogenase): 3, 1
- sucrose degradation I (sucrose phosphotransferase): 3, 1
- CMP-legionaminate biosynthesis I: 3, 2
- putrescine degradation IV: 3, 2
- reductive acetyl coenzyme A pathway I (homoacetogenic bacteria): 3, 2
- LWP-GS: 3, 2
- formate assimilation into 5,10-methylenetetrahydrofolate: 3, 2
- pyrimidine ribonucleosides salvage III: 3, 3
- L-isoleucine degradation I: 3, 1
- L-leucine degradation IV (Stickland reaction): 3, 1
- L-valine degradation III (oxidative Stickland reaction): 3, 1
- PWY-8184: 3, 1
- L-leucine degradation V (oxidative Stickland reaction): 3, 1
- L-valine degradation I: 3, 1
- mono-trans, poly-cis decaprenyl phosphate biosynthesis: 3, 1
- pyruvate fermentation to butanol II (engineered): 3, 2
- N-acetylneuraminate and N-acetylmannosamine degradation II: 3, 1
- L-threonine biosynthesis: 3, 2
- trehalose biosynthesis IV: 3, 2
- xylitol degradation: 3, 2
- chorismate biosynthesis from 3-dehydroquinate: 3, 3
- L-arabinose degradation I: 3, 1
- 3-hydroxypropanoate cycle: 3, 2
- 2-deoxy-D-glucose 6-phosphate degradation: 3, 1
- dTDP-N-acetylthomosamine biosynthesis: 3, 3
- 2,5-xylenol and 3,5-xylenol degradation: 3, 4
- phosphopantothenate biosynthesis I: 3, 1
- lactose and galactose degradation I: 3, 1
- thioredoxin pathway: 3, 1
- triacylglycerol degradation: 3, 1
- PPI-HYD: 2, 1
- glycolate and glyoxylate degradation I: 2, 2
- pyruvate fermentation to acetoin III: 2, 1
- NA-F0F1ATPSYN: 2, 2
- PI-ABC-TRANS: 2, 5
- molybdenum cofactor biosynthesis: 2, 2
- arsenate detoxification I: 2, 5
- L-glutamine degradation II: 2, 3
- NAD biosynthesis III (from nicotinamide): 2, 1
- NAD salvage pathway IV (from nicotinamide riboside): 2, 1
- L-methionine degradation I (to L-homocysteine): 2, 1
- S-adenosyl-L-methionine biosynthesis: 2, 1
- reductive monocarboxylic acid cycle: 2, 1
- L-serine degradation: 2, 1
- 2-aminoethylphosphonate degradation I: 2, 1
- 2-hydroxypenta-2,4-dienoate degradation: 2, 1
- triethylamine degradation: 2, 1
- 2-deoxy-D-ribose degradation I: 2, 1
- sulfoacetaldehyde degradation IV: 2, 1
- sulfoacetaldehyde degradation I: 2, 2
- sulfolactate degradation II: 2, 2
- L-alanine degradation II (to D-lactate): 2, 2
- L-glutamate biosynthesis II: 2, 3
- L-glutamate degradation X: 2, 3
- L-arabinose degradation III: 2, 2
- D-xylose degradation V: 2, 2
- teichuronic acid biosynthesis (B. subtilis 168): 2, 1
- glycine degradation (Stickland reaction): 2, 2
- adipate biosynthesis: 2, 2
- adipate degradation: 2, 2
- ectoine biosynthesis: 2, 1
- spermidine biosynthesis II: 2, 1
- PWY-6559-2: 2, 1
- norspermidine biosynthesis: 2, 1
- grixazone biosynthesis: 2, 1
- L-methionine biosynthesis IV: 2, 1
- platensimycin biosynthesis: 2, 1
- cremeomycin biosynthesis: 2, 1
- L-asparagine biosynthesis I: 2, 1
- pyruvate fermentation to lactate: 2, 1
- glycine biosynthesis IV: 2, 0
- urea degradation I: 2, 1
- CDP-diacylglycerol biosynthesis I: 2, 1
- CDP-diacylglycerol biosynthesis III: 2, 1
- CDP-diacylglycerol biosynthesis II: 2, 1
- putrescine degradation V: 2, 1
- glycine biosynthesis I: 2, 1
- 4-hydroxy-2(1H)-quinolone biosynthesis: 2, 2
- PRPP biosynthesis: 2, 2
- RIB5PISOM-RXN-PWY: 2, 1
- purine ribonucleosides degradation: 2, 1
- GAPDHSYNEC-RXN-PWY: 2, 1
- pyrimidine ribonucleosides salvage II: 2, 3
- mevalonate pathway II (archaea): 2, 0
- bisabolene biosynthesis (engineered): 2, 0
- isoprene biosynthesis II (engineered): 2, 0
- mevalonate pathway I: 2, 0
- formaldehyde oxidation VII (THF pathway): 2, 1
- xanthine and xanthosine salvage: 2, 2
- autoinducer AI-2 biosynthesis I: 2, 1
- autoinducer AI-2 biosynthesis II (Vibrio): 2, 1
- trehalose degradation VI (periplasmic): 2, 0
- pyruvate fermentation to butanoate: 2, 0
- 4-aminobenzoate biosynthesis: 2, 2
- L-tyrosine biosynthesis II: 2, 2
- L-phenylalanine biosynthesis II: 2, 2
- L-tyrosine biosynthesis III: 2, 2
- 3-dehydroquinate biosynthesis I: 2, 3
- propanoyl CoA degradation I: 2, 2
- L-lysine biosynthesis V: 2, 2
- coumarins biosynthesis (engineered): 2, 1
- Entner-Doudoroff shunt: 2, 1
- pyrimidine deoxyribonucleosides salvage: 2, 1
- dTDP-D-forosamine biosynthesis: 2, 3
- dTDP-D-desosamine biosynthesis: 2, 3
- dTDP-3-acetamido-alpha-D-fucose biosynthesis: 2, 3
- dTDP-D-olivose, dTDP-D-oliose and dTDP-D-mycarose biosynthesis: 2, 3
- dTDP-L-olivose biosynthesis: 2, 3
- dTDP-L-mycarose biosynthesis: 2, 3
- dTDP-L-megosamine biosynthesis: 2, 3
- dTDP-4-O-demethyl-beta-L-noviose biosynthesis: 2, 3
- dTDP-D-beta-fucofuranose biosynthesis: 2, 3
- dTDP-N-acetylviosamine biosynthesis: 2, 3
- dTDP-3-acetamido-3,6-dideoxy-alpha-D-glucose biosynthesis: 2, 3
- dTDP-6-deoxy-alpha-D-allose biosynthesis: 2, 3
- dTDP-alpha-D-mycaminose biosynthesis: 2, 3
- dTDP-beta-L-4-epi-vancosamine biosynthesis: 2, 3
- dTDP-beta-L-digitoxose biosynthesis: 2, 3
- dTDP-D-ravidosamine and dTDP-4-acetyl-D-ravidosamine biosynthesis: 2, 3
- dTDP-L-daunosamine biosynthesis: 2, 3
- dTDP-sibirosamine biosynthesis: 2, 3
- glycerol degradation III: 2, 2
- 1,2-propanediol biosynthesis from lactate (engineered): 2, 3
- m-cresol degradation: 2, 2
- 1,3-dimethylbenzene degradation to 3-methylbenzoate: 2, 2
- 1,4-dimethylbenzene degradation to 4-methylbenzoate: 2, 2
- 3-chlorotoluene degradation II: 2, 2
- toluene degradation to benzoate: 2, 2
- hydroxymethylpyrimidine salvage: 2, 1
- anthranilate degradation II (aerobic): 2, 1
- mupirocin biosynthesis: 2, 4
- L-arginine degradation IX (arginine:pyruvate transaminase pathway): 2, 1
- molybdopterin biosynthesis: 2, 1
- [2Fe-2S] iron-sulfur cluster biosynthesis: 2, 1
- tRNA-uridine 2-thiolation and selenation (bacteria): 2, 1
- bis(guanylyl molybdopterin) cofactor sulfurylation: 2, 1
- cytidylyl molybdenum cofactor sulfurylation: 2, 1
- L-alanine biosynthesis III: 2, 1
- arsenate detoxification III (mycothiol): 1, 2
- poly(ribitol phosphate) wall teichoic acid biosynthesis I (B. subtilis): 1, 2
- poly(ribitol phosphate) wall teichoic acid biosynthesis II (S. aureus): 1, 2
- poly(3-O-beta-D-glucopyranosyl-N-acetylgalactosamine 1-phosphate) wall teichoic acid biosynthesis: 1, 2
- arsenate detoxification II: 1, 2
- roxarsone degradation I: 1, 2
- PWY-8421: 1, 2
- PWY-8422: 1, 2
- PWY-8423: 1, 2
- PWY2B4Q-9: 1, 2
- poly(glycerol phosphate) wall teichoic acid biosynthesis: 1, 2
- guadinomine B biosynthesis: 1, 1
- gentisate degradation II: 1, 1
- D-malate degradation: 1, 1
- L-glutamate degradation I: 1, 1
- 4-aminobutanoate degradation V: 1, 1
- ethene biosynthesis IV (engineered): 1, 1
- L-glutamate biosynthesis III: 1, 3
- L-alanine biosynthesis II: 1, 1
- PWY-8189: 1, 1
- trans-4-hydroxy-L-proline degradation II: 1, 1
- D-galacturonate degradation II: 1, 1
- D-galactarate degradation II: 1, 1
- D-glucarate degradation II: 1, 1
- D-glucuronate degradation II: 1, 1
- L-lyxonate degradation: 1, 1
- oxalate degradation IV: 1, 2
- UDP-alpha-D-glucuronate biosynthesis (from UDP-glucose): 1, 1
- CO2 fixation into oxaloacetate (anaplerotic): 1, 1
- glycine biosynthesis III: 1, 1
- UDP-N-acetyl-D-galactosamine biosynthesis I: 1, 0
- L-asparagine biosynthesis II: 1, 1
- PWY-8402: 1, 2
- beta-alanine biosynthesis III: 1, 1
- PWY-8419: 1, 2
- L-homophenylalanine biosynthesis: 1, 2
- jadomycin biosynthesis: 1, 2
- L-cysteine degradation III: 1, 2
- pyrimidine nucleobases salvage I: 1, 1
- cytidine-5'-diphosphate-glycerol biosynthesis: 1, 5
- CMP-2-keto-3-deoxy-D-glycero-D-galacto-nononate biosynthesis: 1, 1
- PWY3O-1743: 1, 1
- ARGDEGRAD-PWY2: 1, 1
- L-citrulline degradation: 1, 1
- PWY-8187: 1, 1
- aminopropanol phosphate biosynthesis II: 1, 1
- L-threonine degradation II: 1, 1
- UDP-beta-L-arabinose biosynthesis I (from UDP-alpha-D-xylose): 1, 1
- methylamine degradation II: 1, 1
- D-arabitol degradation: 1, 1
- tetrahydrofolate salvage from 5,10-methenyltetrahydrofolate: 1, 1
- taurine biosynthesis I: 1, 2
- chloramphenicol biosynthesis: 1, 1
- chitin derivatives degradation: 1, 1
- thiamine diphosphate biosynthesis III (Staphylococcus): 1, 3
- D-xylose degradation IV: 1, 1
- D-xylose degradation VI: 1, 1
- L-arabinose degradation V: 1, 1
- D-arabinose degradation IV: 1, 1
- D-galactonate degradation: 1, 1
- L-cysteine biosynthesis VII (from S-sulfo-L-cysteine): 1, 1
- galactitol degradation: 1, 0
- N-acetyl-D-galactosamine degradation: 1, 0
- D-galactosamine and N-acetyl-D-galactosamine degradation: 1, 0
- fructose degradation: 1, 0
- D-arabinose degradation I: 1, 1
- fucose degradation: 1, 1
- 4-nitrotoluene degradation I: 1, 1
- p-cymene degradation to p-cumate: 1, 1
- (-)-dehydrodiconiferyl alcohol degradation: 1, 1
- tetrahydromethanopterin biosynthesis: 1, 0
- 6-hydroxymethyl-dihydropterin diphosphate biosynthesis III (Chlamydia): 1, 0
- eumelanin biosynthesis: 1, 1
- L-arginine degradation II (AST pathway): 1, 1
- 2-methylcitrate cycle II: 1, 1
- 2-methylcitrate cycle I: 1, 1
- 4-amino-2-methyl-5-diphosphomethylpyrimidine biosynthesis: 1, 1
- lactose degradation II: 1, 6
- 1,2-dichloroethane degradation: 1, 1
- 4-aminobenzoate biosynthesis II: 1, 1
- PYR-TO-BUT-NADPH: 1, 1
- di-trans,poly-cis-undecaprenyl phosphate biosynthesis: 1, 1
- pyridoxal 5'-phosphate biosynthesis II: 1, 2
- bryostatin biosynthesis: 1, 4
- pederin biosynthesis: 1, 4
- PWY-8438: 1, 4
- glycerol degradation I: 1, 0
- L-glutamate biosynthesis V: 1, 1
- photosynthesis light reactions: 1, 1
- NADPH to cytochrome c oxidase via plastocyanin: 1, 1
- acyl carrier protein metabolism: 1, 1
- acyl carrier protein activation: 1, 1
- petrobactin biosynthesis: 1, 1
- very long chain fatty acid biosynthesis I: 1, 2
- L-selenocysteine biosynthesis I (bacteria): 1, 1
- queuosine biosynthesis: 1, 1
- queuosine biosynthesis II (queuine salvage): 1, 1
- queuosine biosynthesis III (queuosine salvage): 1, 1
- glyoxylate assimilation: 1, 1
- biotin-carboxyl carrier protein assembly: 1, 1
- tetrapyrrole biosynthesis I (from glutamate): 1, 1
- D-galactarate degradation I: 1, 1
- D-glucarate degradation I: 1, 1
- 2-deoxy-D-ribose degradation II: 1, 1
- 2-O-alpha-mannosyl-D-glycerate degradation: 1, 1
- L-arginine degradation VII (arginase 3 pathway): 1, 2
- L-ornithine degradation I (L-proline biosynthesis): 1, 2
- L-proline biosynthesis II (from arginine): 1, 2
- taurine biosynthesis II: 1, 1
- phenazine-1-carboxylate biosynthesis: 1, 1
- validamycin biosynthesis: 1, 1
- L-rhamnose degradation III: 1, 1
- indolmycin biosynthesis: 1, 1
- 2-methylpropene degradation: 1, 1
- methyl tert-butyl ether degradation: 1, 1
- D-threitol degradation: 1, 1
- L-threitol degradation: 1, 1
- erythritol degradation II: 1, 1
- erythritol degradation I: 1, 1
- D-apionate degradation II (RLP decarboxylase): 1, 1
- D-apionate degradation I (xylose isomerase family decarboxylase): 1, 1
- diazepinomicin biosynthesis: 1, 1
- L-ascorbate biosynthesis VI (engineered pathway): 1, 2
- PWY-8431: 1, 0
- D-serine degradation: 1, 0
- L-tryptophan degradation II (via pyruvate): 1, 0
- sulfoquinovose degradation I: 1, 1
- sulfoquinovose degradation III: 1, 1
- sulfoquinovose degradation V: 1, 1
- sulfoquinovose degradation VI: 1, 1
- 2FLHYD: 1, 2
- (1,4)-beta-D-xylan degradation: 1, 2
- trehalose biosynthesis V: 1, 2

Biomass reaction Bacterial Gram-positive biomass reaction: 36.5027 H2O + 0.00443444 TPP + 41.3099 ATP + 0.00443444 NAD + 0.00443444 NADP + 0.302882 L-Glutamate + 0.302882 L-Glutamine + 0.00443444 CoA + 0.00443444 FAD + 0.131708 L-Methionine + 0.00443444 S-Adenosyl-L-methionine + 0.25153 L-Serine + 0.310489 L-Alanine + 0.172124 L-Aspartate + 0.475006 Glycine + 0.0434227 UTP + 0.065235 GTP + 0.37563 L-Lysine + 0.172124 L-Asparagine + 0.00729445 Sulfate + 0.00443444 Riboflavin + 0.0401912 CTP + 0.063239 L-Tryptophan + 0.204457 L-Phenylalanine + 0.128855 L-Tyrosine + 0.216819 L-Threonine + 0.0660919 L-Cysteine + 0.00443444 Tetrahydrofolate + 0.00443444 10-Formyltetrahydrofolate + 0.00443444 5-Methyltetrahydrofolate + 0.224427 L-Arginine + 0.403208 L-Leucine + 0.0142772 dATP + 0.00443444 Putrescine + 0.0950963 L-Histidine + 0.357086 L-Valine + 0.0277901 dCTP + 0.0277901 dGTP + 0.313818 L-Isoleucine + 0.0142772 TTP + 0.00189232 Bactoprenyl diphosphate + 0.00443444 Pyridoxal phosphate + 0.00443444 Heme + 0.00729445 Mn2+ + 0.00729445 Zn2+ + 0.186864 L-Proline + 0.00729445 Co2+ + 0.00443444 Spermidine + 0.00729445 fe3 + 0.00443444 ACP + 0.00729445 Ca2+ + 0.00729445 Cu2+ + 0.00729445 Fe2+ + 0.00729445 K+ + 0.00443444 GSH + 0.00443444 Menaquinone 8 + 0.00443444 2-Demethylmenaquinone 8 + 0.00729445 Mg + 0.00729445 Cl- + 0.00443444 Calomide + 0.00443444 Siroheme + 0.00868943 Phosphatidylglycerol dioctadecanoyl + 0.00868943 Stearoylcardiolipin (B. subtilis) + 0.00868943 Diisoheptadecanoylphosphatidylglycerol + 0.00868943 Isoheptadecanoylcardiolipin (B. subtilis) + 0.00868943 Dianteisoheptadecanoylphosphatidylglycerol + 0.00868943 Anteisoheptadecanoylcardiolipin (B. subtilis) + 0.00868943 phosphatidylethanolamine dioctadecanoyl + 0.00868943 Dianteisoheptadecanoylphosphatidylethanolamine + 0.00868943 Diisoheptadecanoylphosphatidylethanolamine + 0.00189232 tcam + 0.00189232 Peptidoglycan polymer (n subunits) + 0.00189232 glycerol teichoic acid (n=45), linked, unsubstituted + 0.00189232 glycerol teichoic acid (n=45), linked, D-ala substituted + 0.00189232 glycerol teichoic acid (n=45), linked, glucose substituted + 0.00189232 Stearoyllipoteichoic acid (n=24), linked, unsubstituted + 0.00189232 Isoheptadecanoyllipoteichoic acid (n=24), linked, unsubstituted + 0.00189232 Anteisoheptadecanoyllipoteichoic acid (n=24), linked, unsubstituted + 0.00189232 Stearoyllipoteichoic acid (n=24), linked, glucose substituted + 0.00189232 Isoheptadecanoyllipoteichoic acid (n=24), linked, glucose substituted + 0.00189232 Anteisoheptadecanoyllipoteichoic acid (n=24), linked, glucose substituted + 0.00189232 Stearoyllipoteichoic acid (n=24), linked, N-acetyl-D-glucosamine + 0.00189232 Isoheptadecanoyllipoteichoic acid (n=24), linked, N-acetyl-D-glucosamine + 0.00189232 Anteisoheptadecanoyllipoteichoic acid (n=24), linked, N-acetyl-D-glucosamine + 0.00189232 Stearoyllipoteichoic acid (n=24), linked, D-alanine substituted + 0.00189232 Isoheptadecanoyllipoteichoic acid (n=24), linked, D-alanine substituted + 0.00189232 Anteisoheptadecanoyllipoteichoic acid (n=24), linked, D-alanine substituted => 0.285899 PPi + 41.2497 Phosphate + 41.257 H+ + 41.257 ADP + 0.00443444 apo-ACP + 0.00443444 Dimethylbenzimidazole + 0.00443444 Cobinamide + 0.00756929 Peptidoglycan polymer (n-1 subunits) + Biomass